Cardiolipin Biosynthesis CL(14:1(9Z)/15:0/15:0/18:3(9Z,12Z,15Z)) (SMP0097111, PW098134)

Organism: Drosophila melanogaster
Category: Metabolic

Reactions
1. NADH + Dihydroxyacetone phosphate + Hydrogen Ion => NAD + Glycerol 3-phosphate; enzyme: Glycerol-3-phosphate dehydrogenase [NAD(+)], cytoplasmic (Gpdh)
2. Myristoleoyl-CoA + Glycerol 3-phosphate => Coenzyme A + LPA(14:1(9Z)/0:0); enzyme: BcDNA.GH07066 (mino)
3. Pentadecanoyl-CoA + LPA(14:1(9Z)/0:0) => Coenzyme A + PA(14:1(9Z)/15:0); enzyme: 1-acyl-sn-glycerol-3-phosphate acyltransferase (Agpat1)
4. Transport: PA(14:1(9Z)/15:0) [Mitochondrial Outer Membrane] => PA(14:1(9Z)/15:0) [Mitochondrial Inner Membrane]
5. Cytidine triphosphate + PA(14:1(9Z)/15:0) => CDP-DG(14:1(9Z)/15:0) + Pyrophosphate; enzyme: Phosphatidate cytidylyltransferase (CdsA-RA); EC 2.7.7.41
6. CDP-DG(14:1(9Z)/15:0) + Glycerol 3-phosphate => Cytidine monophosphate + PGP(14:1(9Z)/15:0); enzyme: CDP-diacylglycerol--glycerol-3-phosphate 3-phosphatidyltransferase (PL D); EC 2.7.8.5
7. Water + PGP(14:1(9Z)/15:0) => PG(14:1(9Z)/15:0) + Phosphate; enzyme: Phosphatidylglycerophosphatase and protein-tyrosine phosphatase 1 (PTPMT1)
8. CDP-DG(15:0/18:3(9Z,12Z,15Z)) + PG(14:1(9Z)/15:0) => Cytidine monophosphate + CL(14:1(9Z)/15:0/15:0/18:3(9Z,12Z,15Z)); enzyme: Probable cardiolipin synthase (CMP-forming) (CLS)

Linked pathways
Glycolysis via Dihydroxyacetone phosphate

Proteins
Phosphatidate cytidylyltransferase (CdsA-RA, B6IDT4); BcDNA.GH07066 (mino, Q9Y137); 1-acyl-sn-glycerol-3-phosphate acyltransferase (Agpat1, Q9VYJ4); Glycerol-3-phosphate dehydrogenase [NAD(+)], cytoplasmic (Gpdh, Q9VML0); CDP-diacylglycerol--glycerol-3-phosphate 3-phosphatidyltransferase (PL D, Q9VE36); Phosphatidylglycerophosphatase and protein-tyrosine phosphatase 1 (PTPMT1, Q9VCI6); Probable cardiolipin synthase (CMP-forming) (CLS, Q9VBN4)

Metabolites
CDP-DG(14:1(9Z)/15:0); CDP-DG(15:0/18:3(9Z,12Z,15Z)); CL(14:1(9Z)/15:0/15:0/18:3(9Z,12Z,15Z)); Coenzyme A; Cytidine monophosphate; Cytidine triphosphate; Dihydroxyacetone phosphate; Glycerol 3-phosphate; Hydrogen Ion; LPA(14:1(9Z)/0:0); Myristoleoyl-CoA; NAD; NADH; PA(14:1(9Z)/15:0); PG(14:1(9Z)/15:0); PGP(14:1(9Z)/15:0); Pentadecanoyl-CoA; Phosphate; Pyrophosphate; Water

Description
Cardiolipin (CL) is an important component of the inner mitochondrial membrane where it constitutes about 20% of the total lipid composition. It is essential for the optimal function of numerous enzymes that are involved in mitochondrial energy metabolism (Wikipedia). Cardiolipin biosynthesis occurs mainly in the mitochondria, but there also exists an alternative synthesis route for CDP-diacylglycerol that takes place in the endoplasmic reticulum. This second route may supplement this pathway. All membrane-localized enzymes are coloured dark green in the image. First, dihydroxyacetone phosphate (or glycerone phosphate) from glycolysis is used by the cytosolic enzyme glycerol-3-phosphate dehydrogenase [NAD(+)] to synthesize sn-glycerol 3-phosphate. Second, the mitochondrial outer membrane enzyme glycerol-3-phosphate acyltransferase esterifies an acyl-group to the sn-1 position of sn-glycerol 3-phosphate to form 1-acyl-sn-glycerol 3-phosphate (lysophosphatidic acid or LPA). Third, the enzyme 1-acyl-sn-glycerol-3-phosphate acyltransferase converts LPA into phosphatidic acid (PA or 1,2-diacyl-sn-glycerol 3-phosphate) by esterifying an acyl-group to the sn-2 position of the glycerol backbone. PA is then transferred to the inner mitochondrial membrane to continue cardiolipin synthesis. Fourth, magnesium-dependent phosphatidate cytidylyltransferase catalyzes the conversion of PA into CDP-diacylglycerol. Fifth, CDP-diacylglycerol--glycerol-3-phosphate 3-phosphatidyltransferase synthesizes phosphatidylglycerophosphate (PGP). Sixth, phosphatidylglycerophosphatase and protein-tyrosine phosphatase dephosphorylates PGP to form phosphatidylglycerol (PG). Last, cardiolipin synthase catalyzes the synthesis of cardiolipin by transferring a phosphatidyl group from a second CDP-diacylglycerol to PG. It requires a divalent metal cation cofactor.